# Arginine and proline metabolism - Cedecea neteri ND14a
KEGG pathway cen00330
Organism: Cedecea neteri ND14a (Prokaryotes > Bacteria > Enterobacteria > Cedecea)
Projected from a reference pathway through KEGG orthologs, so not all of it need apply to this organism.
Class: Metabolism > Amino acid metabolism

GABA biosynthesis, prokaryotes, putrescine => GABA (module M00136, complete in this genome)
Step 1: Putrescine => gamma-L-Glutamylputrescine. ATP + L-Glutamate + Putrescine <=> ADP + Orthophosphate + gamma-L-Glutamylputrescine (R07414, EC 6.3.1.11). Catalysed by gamma-glutamylputrescine synthase: LH86_11535, LH86_18975.
Step 2: gamma-L-Glutamylputrescine => gamma-Glutamyl-gamma-aminobutyraldehyde. gamma-L-Glutamylputrescine + H2O + Oxygen <=> gamma-Glutamyl-gamma-aminobutyraldehyde + Ammonia + Hydrogen peroxide (R07415, EC 1.4.3.-). Catalysed by gamma-glutamylputrescine oxidase: LH86_18995.
Step 3: gamma-Glutamyl-gamma-aminobutyraldehyde => 4-(L-gamma-Glutamylamino)butanoate. gamma-Glutamyl-gamma-aminobutyraldehyde + NAD+ + H2O <=> 4-(L-gamma-Glutamylamino)butanoate + NADH + H+ (R07417, EC 1.2.1.99). Catalysed by 4-(gamma-glutamylamino)butanal dehydrogenase: LH86_18990. Alternatively: gamma-Glutamyl-gamma-aminobutyraldehyde + NADP+ + H2O <=> 4-(L-gamma-Glutamylamino)butanoate + NADPH + H+ (R07418, EC 1.2.1.99). Catalysed by 4-(gamma-glutamylamino)butanal dehydrogenase: LH86_18990.
Step 4: 4-(L-gamma-Glutamylamino)butanoate => 4-Aminobutanoate. 4-(L-gamma-Glutamylamino)butanoate + H2O <=> 4-Aminobutanoate + L-Glutamate (R07419, EC 3.5.1.94). Catalysed by gamma-glutamyl-gamma-aminobutyrate hydrolase: LH86_18980.

Arginine succinyltransferase pathway, arginine => glutamate (module M00879, complete in this genome)
Step 1: L-Arginine => N2-Succinyl-L-arginine. Succinyl-CoA + L-Arginine <=> CoA + N2-Succinyl-L-arginine (R00832, EC 2.3.1.109). Catalysed by arginine N-succinyltransferase: LH86_13700.
Step 2: N2-Succinyl-L-arginine => N2-Succinyl-L-ornithine. N2-Succinyl-L-arginine + 2 H2O <=> N2-Succinyl-L-ornithine + CO2 + 2 Ammonia (R04189, EC 3.5.3.23). Catalysed by succinylarginine dihydrolase: LH86_13710.
Step 3: N2-Succinyl-L-ornithine => N-Succinyl-L-glutamate 5-semialdehyde. N2-Succinyl-L-ornithine + 2-Oxoglutarate <=> N-Succinyl-L-glutamate 5-semialdehyde + L-Glutamate (R04217, EC 2.6.1.81). Catalysed by succinylornithine aminotransferase: LH86_13695.
Step 4: N-Succinyl-L-glutamate 5-semialdehyde => N-Succinyl-L-glutamate. N-Succinyl-L-glutamate 5-semialdehyde + NAD+ + H2O <=> N-Succinyl-L-glutamate + NADH + H+ (R05049, EC 1.2.1.71). Catalysed by succinylglutamic semialdehyde dehydrogenase: astD (LH86_13705).
Step 5: N-Succinyl-L-glutamate => L-Glutamate. N-Succinyl-L-glutamate + H2O <=> L-Glutamate + Succinate (R00411, EC 3.5.1.96). Catalysed by succinylglutamate desuccinylase: LH86_13715.

Proline biosynthesis, glutamate => proline (module M00015, complete in this genome)
Step 1: L-Glutamate => L-Glutamyl 5-phosphate. ATP + L-Glutamate <=> ADP + L-Glutamyl 5-phosphate (R00239, EC 2.7.2.11). Catalysed by glutamate 5-kinase: LH86_09685.
Step 2: L-Glutamyl 5-phosphate => L-Glutamate 5-semialdehyde. L-Glutamate 5-semialdehyde + Orthophosphate + NADP+ <=> L-Glutamyl 5-phosphate + NADPH + H+ (R03313, EC 1.2.1.41). Catalysed by glutamate-5-semialdehyde dehydrogenase: LH86_09690.
Step 3: L-Glutamate 5-semialdehyde <=> (S)-1-Pyrroline-5-carboxylate. L-Glutamate 5-semialdehyde <=> (S)-1-Pyrroline-5-carboxylate + H2O (R03314). Non-enzymatic.
Step 4: (S)-1-Pyrroline-5-carboxylate <=> L-Proline. L-Proline + NADP+ <=> (S)-1-Pyrroline-5-carboxylate + NADPH + H+ (R01251, EC 1.5.1.2). Catalysed by pyrroline-5-carboxylate reductase: LH86_10060.

Proline degradation, proline => glutamate (module M00970, complete in this genome)
Step 1: L-Proline => (S)-1-Pyrroline-5-carboxylate. L-Proline + Quinone <=> (S)-1-Pyrroline-5-carboxylate + Hydroquinone (R01253, EC 1.5.5.2). Catalysed by RHH-type transcriptional regulator, proline utilization regulon repressor / proline dehydrogenase / delta 1-pyrroline-5-carboxylate dehydrogenase: putA (LH86_12595).
Step 2: (S)-1-Pyrroline-5-carboxylate <=> L-Glutamate 5-semialdehyde. L-Glutamate 5-semialdehyde <=> (S)-1-Pyrroline-5-carboxylate + H2O (R03314). Non-enzymatic.
Step 3: L-Glutamate 5-semialdehyde => L-Glutamate. L-Glutamate 5-semialdehyde + NADP+ + H2O <=> L-Glutamate + NADPH + H+ (R13148, EC 1.2.1.88). Catalysed by RHH-type transcriptional regulator, proline utilization regulon repressor / proline dehydrogenase / delta 1-pyrroline-5-carboxylate dehydrogenase: putA.

Polyamine biosynthesis, arginine => agmatine => putrescine => spermidine (module M00133, partly present)
Step 1: L-Arginine => Agmatine. L-Arginine <=> Agmatine + CO2 (R00566, EC 4.1.1.19). Catalysed by arginine decarboxylase: LH86_01855.
Step 2: Agmatine => Putrescine. Agmatine + H2O <=> Putrescine + Urea (R01157, EC 3.5.3.11). Catalysed by agmatinase: LH86_01850.
Step 3: New starting compound: S-Adenosyl-L-methionine => S-Adenosylmethioninamine. Reaction R00178. No gene is listed for this step.
Step 4: S-Adenosylmethioninamine + Putrescine => Spermidine. Reaction R01920. No gene is listed for this step.

Further reactions
- N4-Acetylaminobutanal => 4-Acetamidobutanoate. N4-Acetylaminobutanal + NAD+ + H2O <=> 4-Acetamidobutanoate + NADH + H+ (R05050, EC 1.2.1.3). Catalysed by aldehyde dehydrogenase (NAD+): LH86_15290.
- (S)-1-Pyrroline-5-carboxylate <=> L-Proline. L-Proline + NAD+ <=> (S)-1-Pyrroline-5-carboxylate + NADH + H+ (R01248, EC 1.5.1.2). Catalysed by pyrroline-5-carboxylate reductase: LH86_10060.
- L-Ornithine => Putrescine. L-Ornithine <=> Putrescine + CO2 (R00670, EC 4.1.1.17). Catalysed by ornithine decarboxylase: LH86_01970.
- Agmatine => N-Carbamoylputrescine. Agmatine + H2O <=> N-Carbamoylputrescine + Ammonia (R01416, EC 3.5.3.12). Catalysed by agmatine deiminase: LH86_04585.
- 4-Aminobutyraldehyde => 4-Aminobutanoate. 4-Aminobutyraldehyde + NADP+ + H2O <=> 4-Aminobutanoate + NADPH + H+ (R01986, EC 1.2.1.3). Catalysed by aldehyde dehydrogenase (NAD+): LH86_15290.
- 4-Aminobutyraldehyde => 4-Aminobutanoate. 4-Aminobutyraldehyde + NAD+ + H2O <=> 4-Aminobutanoate + NADH + H+ (R02549, EC 1.2.1.19, 1.2.1.3). Catalysed by aldehyde dehydrogenase (NAD+): LH86_15290; aminobutyraldehyde dehydrogenase: LH86_15685.
- Putrescine => N-Acetylputrescine. Acetyl-CoA + Putrescine <=> CoA + N-Acetylputrescine (R01154, EC 2.3.1.57). Catalysed by diamine N-acetyltransferase: LH86_15215.
- Putrescine => 4-Aminobutyraldehyde. Putrescine + 2-Oxoglutarate <=> 4-Aminobutyraldehyde + L-Glutamate (R01155, EC 2.6.1.82). Catalysed by putrescine aminotransferase: LH86_07900.
- Spermidine => 4-Aminobutyraldehyde. Spermidine + Oxygen + H2O <=> 1,3-Diaminopropane + 4-Aminobutyraldehyde + Hydrogen peroxide (R01914, EC 1.5.99.6). Catalysed by spermidine dehydrogenase: LH86_20635.
- Spermidine => 4-Aminobutyraldehyde. Spermidine + Acceptor + H2O <=> 1,3-Diaminopropane + 4-Aminobutyraldehyde + Reduced acceptor (R01915, EC 1.5.99.6). Catalysed by spermidine dehydrogenase: LH86_20635.
- L-Glutamate 5-semialdehyde => L-Glutamate. L-Glutamate 5-semialdehyde + NAD+ + H2O <=> L-Glutamate + NADH + H+ (R00245, EC 1.2.1.88). Catalysed by RHH-type transcriptional regulator, proline utilization regulon repressor / proline dehydrogenase / delta 1-pyrroline-5-carboxylate dehydrogenase: putA.
- (S)-1-Pyrroline-5-carboxylate => L-Glutamate. (S)-1-Pyrroline-5-carboxylate + NAD+ + 2 H2O <=> L-Glutamate + NADH + H+ (R00707, EC 1.2.1.88). Catalysed by RHH-type transcriptional regulator, proline utilization regulon repressor / proline dehydrogenase / delta 1-pyrroline-5-carboxylate dehydrogenase: putA.
- L-1-Pyrroline-3-hydroxy-5-carboxylate => Hydroxyproline. Hydroxyproline + NAD+ <=> L-1-Pyrroline-3-hydroxy-5-carboxylate + NADH + H+ (R03291, EC 1.5.1.2). Catalysed by pyrroline-5-carboxylate reductase: LH86_10060.
- L-1-Pyrroline-3-hydroxy-5-carboxylate => Hydroxyproline. Hydroxyproline + NADP+ <=> L-1-Pyrroline-3-hydroxy-5-carboxylate + NADPH + H+ (R03293, EC 1.5.1.2). Catalysed by pyrroline-5-carboxylate reductase: LH86_10060.
- L-4-Hydroxyglutamate semialdehyde => L-erythro-4-Hydroxyglutamate. L-erythro-4-Hydroxyglutamate + NADH + H+ <=> L-4-Hydroxyglutamate semialdehyde + NAD+ + H2O (R05051, EC 1.2.1.88). Catalysed by RHH-type transcriptional regulator, proline utilization regulon repressor / proline dehydrogenase / delta 1-pyrroline-5-carboxylate dehydrogenase: putA.
- L-erythro-4-Hydroxyglutamate => (4R)-4-Hydroxy-2-oxoglutarate. L-erythro-4-Hydroxyglutamate + 2-Oxoglutarate <=> (4R)-4-Hydroxy-2-oxoglutarate + L-Glutamate (R05052, EC 2.6.1.1). Catalysed by aspartate aminotransferase: LH86_12250.
- L-1-Pyrroline-3-hydroxy-5-carboxylate => L-erythro-4-Hydroxyglutamate. L-1-Pyrroline-3-hydroxy-5-carboxylate + NAD+ + 2 H2O <=> L-erythro-4-Hydroxyglutamate + NADH + H+ (R04444, EC 1.2.1.88). Catalysed by RHH-type transcriptional regulator, proline utilization regulon repressor / proline dehydrogenase / delta 1-pyrroline-5-carboxylate dehydrogenase: putA.
- L-1-Pyrroline-3-hydroxy-5-carboxylate => L-erythro-4-Hydroxyglutamate. L-1-Pyrroline-3-hydroxy-5-carboxylate + NADP+ + 2 H2O <=> L-erythro-4-Hydroxyglutamate + NADPH + H+ (R04445, EC 1.2.1.88). Catalysed by RHH-type transcriptional regulator, proline utilization regulon repressor / proline dehydrogenase / delta 1-pyrroline-5-carboxylate dehydrogenase: putA.

Modules complete in this genome
- GABA biosynthesis, prokaryotes, putrescine => GABA (M00136)
- Proline biosynthesis, glutamate => proline (M00015)
- Arginine succinyltransferase pathway, arginine => glutamate (M00879)
- Proline degradation, proline => glutamate (M00970)
